Chitobiose Degradation (SMP0469785)

Organism: Escherichia coli UMN026
Category: Metabolite Pathway / Metabolic
Propagated by homology from SMP0002056

Description
Diacetylchitobiose (also known as N,N'-diacetylchitobiose and chitobiose) is a sole source of carbon for E.coli. PTS system mannitol-specific EIICBA component facilitates the imports of diacetylchitobiose as well as the phosphorylation to diacetylchitobiose 6'-phosphate. Later on, diacetylchitobiose 6'-phosphate is hydrolyzed to N-monoacetylchitobiose 6'-phosphate, which also produce acetic acid. N-monoacetylchitobiose 6'-phosphate undergoes further hydrolyzation to form N-Acetyl-D-Glucosamine 6-Phosphate and glucosamine by monoacetylchitobiose-6-phosphate hydrolase.

References
PMID 2457575, PMID 2411636, PMID 2960675